Pathway: Biosynthesis of nucleotide sugars - Rhodopseudomonas sp. P1
KEGG pathway rhoe01250
Organism: Rhodopseudomonas sp. P1 (Prokaryotes > Bacteria > Alphaproteobacteria > Rhodopseudomonas)
Projected from a reference pathway through KEGG orthologs, so not all of it need apply to this organism.
Only part of this genome's gene assignments is listed here.
Class: Pathway map

## UDP-MurNAc biosynthesis, Fru-6P => UDP-MurNAc (module M00995, complete in this genome)
1) D-Fructose 6-phosphate => D-Glucosamine 6-phosphate. L-Glutamine + D-Fructose 6-phosphate <=> L-Glutamate + D-Glucosamine 6-phosphate (R00768, EC 2.6.1.16). Catalysed by glutamine---fructose-6-phosphate transaminase (isomerizing): glmS (LRC39_13360).
2) D-Glucosamine 6-phosphate => alpha-D-Glucosamine 1-phosphate. Reaction R02060.
3) alpha-D-Glucosamine 1-phosphate => N-Acetyl-alpha-D-glucosamine 1-phosphate. Acetyl-CoA + alpha-D-Glucosamine 1-phosphate <=> CoA + N-Acetyl-alpha-D-glucosamine 1-phosphate (R05332, EC 2.3.1.157). Catalysed by bifunctional UDP-N-acetylglucosamine pyrophosphorylase / glucosamine-1-phosphate N-acetyltransferase: glmU (LRC39_13355).
4) N-Acetyl-alpha-D-glucosamine 1-phosphate => UDP-N-acetyl-alpha-D-glucosamine. UTP + N-Acetyl-alpha-D-glucosamine 1-phosphate <=> Diphosphate + UDP-N-acetyl-alpha-D-glucosamine (R00416, EC 2.7.7.23). Catalysed by bifunctional UDP-N-acetylglucosamine pyrophosphorylase / glucosamine-1-phosphate N-acetyltransferase: glmU.
5) UDP-N-acetyl-alpha-D-glucosamine => UDP-N-acetyl-3-(1-carboxyvinyl)-D-glucosamine. Phosphoenolpyruvate + UDP-N-acetyl-alpha-D-glucosamine <=> UDP-N-acetyl-3-(1-carboxyvinyl)-D-glucosamine + Orthophosphate (R00660, EC 2.5.1.7). Catalysed by UDP-N-acetylglucosamine 1-carboxyvinyltransferase: murA (LRC39_22990).
6) UDP-N-acetyl-3-(1-carboxyvinyl)-D-glucosamine => UDP-N-acetylmuramate. UDP-N-acetylmuramate + NAD+ <=> UDP-N-acetyl-3-(1-carboxyvinyl)-D-glucosamine + NADH + H+ (R03191, EC 1.3.1.98). Catalysed by UDP-N-acetylmuramate dehydrogenase: murB (LRC39_18110). Alternatively: UDP-N-acetylmuramate + NADP+ <=> UDP-N-acetyl-3-(1-carboxyvinyl)-D-glucosamine + NADPH + H+ (R03192, EC 1.3.1.98). Catalysed by UDP-N-acetylmuramate dehydrogenase: murB.

## ADP-LDmanHep biosynthesis, sedoheptulose-7P => ADP-LDmanHep (module M00064, complete in this genome)
1) Sedoheptulose 7-phosphate => D-glycero-beta-D-manno-Heptose 7-phosphate. Reaction R05645.
2) D-glycero-beta-D-manno-Heptose 7-phosphate => D-glycero-beta-D-manno-Heptose 1,7-bisphosphate. ATP + D-glycero-beta-D-manno-Heptose 7-phosphate <=> ADP + D-glycero-beta-D-manno-Heptose 1,7-bisphosphate (R05646, EC 2.7.1.167). Catalysed by D-beta-D-heptose 7-phosphate kinase / D-beta-D-heptose 1-phosphate adenosyltransferase: rfaE1 (LRC39_20355).
3) D-glycero-beta-D-manno-Heptose 1,7-bisphosphate => D-glycero-beta-D-manno-Heptose 1-phosphate. Reaction R05647.
4) D-glycero-beta-D-manno-Heptose 1-phosphate => ADP-D-glycero-beta-D-manno-heptose. ATP + D-glycero-beta-D-manno-Heptose 1-phosphate <=> Diphosphate + ADP-D-glycero-beta-D-manno-heptose (R05644, EC 2.7.7.70). Catalysed by D-beta-D-heptose 7-phosphate kinase / D-beta-D-heptose 1-phosphate adenosyltransferase: rfaE1.
5) ADP-D-glycero-beta-D-manno-heptose <=> ADP-L-glycero-beta-D-manno-heptose (R05176, EC 5.1.3.20). Catalysed by ADP-L-glycero-D-manno-heptose 6-epimerase: rfaD (LRC39_20360).

## dTDP-L-Rha biosynthesis, Glc-1P => dTDP-L-Rha (module M00793, complete in this genome)
1) D-Glucose 1-phosphate => dTDP-glucose. Reaction R02328.
2) dTDP-glucose => dTDP-4-oxo-6-deoxy-D-glucose. Reaction R06513.
3) dTDP-4-oxo-6-deoxy-D-glucose <=> dTDP-4-dehydro-beta-L-rhamnose (R06514, EC 5.1.3.13). Catalysed by dTDP-4-dehydrorhamnose 3,5-epimerase: rfbC (LRC39_00585).
4) dTDP-4-dehydro-beta-L-rhamnose => dTDP-L-rhamnose. dTDP-L-rhamnose + NADP+ <=> dTDP-4-dehydro-beta-L-rhamnose + NADPH + H+ (R02777, EC 1.1.1.133). Catalysed by dTDP-4-dehydrorhamnose reductase: rfbD (LRC39_00590).

## CDP-Abe biosynthesis, Glc-1P => CDP-Abe (module M01030, partly present)
1) D-Glucose 1-phosphate => CDP-glucose. CTP + D-Glucose 1-phosphate <=> Diphosphate + CDP-glucose (R00956, EC 2.7.7.33). Catalysed by glucose-1-phosphate cytidylyltransferase: rfbF (LRC39_20690).
2) CDP-glucose => CDP-4-dehydro-6-deoxy-D-glucose. CDP-glucose <=> CDP-4-dehydro-6-deoxy-D-glucose + H2O (R02426, EC 4.2.1.45). Catalysed by CDP-glucose 4,6-dehydratase: rfbG (LRC39_20685).
3) CDP-4-dehydro-6-deoxy-D-glucose => CDP-4-dehydro-3,6-dideoxy-D-glucose. CDP-4-dehydro-3,6-dideoxy-D-glucose + NAD+ + H2O <=> CDP-4-dehydro-6-deoxy-D-glucose + NADH + H+ (R03391, EC 1.17.1.1). Catalysed by CDP-4-dehydro-6-deoxyglucose reductase, E1: rfbH (LRC39_20680). Alternatively: CDP-4-dehydro-3,6-dideoxy-D-glucose + NADP+ + H2O <=> CDP-4-dehydro-6-deoxy-D-glucose + NADPH + H+ (R03392, EC 1.17.1.1). Catalysed by CDP-4-dehydro-6-deoxyglucose reductase, E1: rfbH.
4) CDP-4-dehydro-3,6-dideoxy-D-glucose => CDP-abequose. Reaction R08711.

## UDP-Glc biosynthesis, Glc => UDP-Glc (module M00549, partly present)
1) alpha-D-Glucose => alpha-D-Glucose 6-phosphate. Reaction R01786 or R02189.
2) alpha-D-Glucose 6-phosphate => D-Glucose 1-phosphate. D-Glucose 1-phosphate <=> alpha-D-Glucose 6-phosphate (R00959, EC 5.4.2.2). Catalysed by phosphoglucomutase: pgm (LRC39_07380).
3) D-Glucose 1-phosphate => UDP-glucose. UTP + D-Glucose 1-phosphate <=> Diphosphate + UDP-glucose (R00289, EC 2.7.7.9). Catalysed by UTP--glucose-1-phosphate uridylyltransferase: galU (LRC39_04685).

## Further reactions
  D-Arabinose 5-phosphate => 3-Deoxy-D-manno-octulosonate 8-phosphate. 3-Deoxy-D-manno-octulosonate 8-phosphate + Orthophosphate <=> Phosphoenolpyruvate + D-Arabinose 5-phosphate + H2O (R03254, EC 2.5.1.55). Catalysed by 2-dehydro-3-deoxyphosphooctonate aldolase (KDO 8-P synthase): kdsA (LRC39_14500).
  N-Acetylmuramate => N-Acetylmuramic acid alpha-1-phosphate. N-Acetylmuramate + ATP <=> N-Acetylmuramic acid alpha-1-phosphate + ADP (R11024, EC 2.7.1.221). Catalysed by N-acetylmuramate 1-kinase: tsaE (LRC39_00420).
  UDP-glucose <=> UDP-alpha-D-galactose (R00291, EC 5.1.3.2). Catalysed by UDP-glucose 4-epimerase: galE (LRC39_20385), galE (LRC39_23205).
  D-Glucose 1-phosphate => ADP-glucose. ATP + D-Glucose 1-phosphate <=> Diphosphate + ADP-glucose (R00948, EC 2.7.7.27). Catalysed by glucose-1-phosphate adenylyltransferase: glgC (LRC39_01940).
  alpha-D-Glucose 6-phosphate <=> D-Fructose 6-phosphate (R13199, EC 5.3.1.9). Catalysed by transaldolase / glucose-6-phosphate isomerase: LRC39_18645.
  N-Acetyl-D-glucosamine => N-Acetyl-alpha-D-glucosamine 1-phosphate. N-Acetyl-D-glucosamine + ATP <=> N-Acetyl-alpha-D-glucosamine 1-phosphate + ADP (R08968, EC 2.7.1.162, 2.7.1.-). Catalysed by N-acetylmuramate 1-kinase: tsaE.

## Modules complete in this genome
  ADP-LDmanHep biosynthesis, sedoheptulose-7P => ADP-LDmanHep (M00064)
  dTDP-L-Rha biosynthesis, Glc-1P => dTDP-L-Rha (M00793)
  UDP-GlcNAc biosynthesis, prokaryotes, Fru-6P => UDP-GlcNAc (M00909)
  UDP-MurNAc biosynthesis, Fru-6P => UDP-MurNAc (M00995)
